Glycolysis / Gluconeogenesis - Vibrio sp. B1Z05
KEGG pathway viq00010
Organism: Vibrio sp. B1Z05 (Prokaryotes > Bacteria > other Gammaproteobacteria > Vibrio)
Derived from the reference map by orthology, which does not show that the pathway is active here.
Only part of this genome's gene assignments is listed here.
Class: Metabolism > Carbohydrate metabolism

[Gluconeogenesis, oxaloacetate => fructose-6P (module M00003, complete in this genome)]
(1) Oxaloacetate => Phosphoenolpyruvate. ATP + Oxaloacetate <=> ADP + Phosphoenolpyruvate + CO2 (R00341, EC 4.1.1.49). Catalysed by phosphoenolpyruvate carboxykinase (ATP): pckA (QV280_00560).
(2) Phosphoenolpyruvate <=> 2-Phospho-D-glycerate. Reaction R00658.
(3) 2-Phospho-D-glycerate <=> 3-Phospho-D-glycerate (R01518, EC 5.4.2.12). Catalysed by 2,3-bisphosphoglycerate-independent phosphoglycerate mutase: gpmM (QV280_11740).
(4) 3-Phospho-D-glycerate <=> 3-Phospho-D-glyceroyl phosphate. Reaction R01512.
(5) 3-Phospho-D-glyceroyl phosphate <=> D-Glyceraldehyde 3-phosphate. D-Glyceraldehyde 3-phosphate + Orthophosphate + NAD+ <=> 3-Phospho-D-glyceroyl phosphate + NADH + H+ (R01061, EC 1.2.1.12). Catalysed by glyceraldehyde 3-phosphate dehydrogenase (phosphorylating): gap (QV280_08025).
(6) D-Glyceraldehyde 3-phosphate <=> Glycerone phosphate (R01015, EC 5.3.1.1). Catalysed by triosephosphate isomerase (TIM): tpiA (QV280_11770).
(7) Glycerone phosphate + D-Glyceraldehyde 3-phosphate <=> D-Fructose 1,6-bisphosphate. Reaction R01068.
(8) D-Fructose 1,6-bisphosphate => D-Fructose 6-phosphate. D-Fructose 1,6-bisphosphate + H2O <=> D-Fructose 6-phosphate + Orthophosphate (R00762, EC 3.1.3.11). Catalysed by fructose-1,6-bisphosphatase II: glpX (QV280_11755).

[Pyruvate oxidation, pyruvate => acetyl-CoA (module M00307, complete in this genome)]
(1) Pyruvate + Thiamin diphosphate => 2-(alpha-Hydroxyethyl)thiamine diphosphate. Pyruvate + Thiamin diphosphate <=> 2-(alpha-Hydroxyethyl)thiamine diphosphate + CO2 (R00014, EC 1.2.4.1). Catalysed by pyruvate dehydrogenase E1 component: aceE (QV280_10355).
(2) 2-(alpha-Hydroxyethyl)thiamine diphosphate + Enzyme N6-(lipoyl)lysine <=> [Dihydrolipoyllysine-residue acetyltransferase] S-acetyldihydrolipoyllysine + Thiamin diphosphate (R03270, EC 1.2.4.1). Catalysed by pyruvate dehydrogenase E1 component: aceE.
(3) [Dihydrolipoyllysine-residue acetyltransferase] S-acetyldihydrolipoyllysine <=> Acetyl-CoA + Enzyme N6-(dihydrolipoyl)lysine. Acetyl-CoA + Enzyme N6-(dihydrolipoyl)lysine <=> CoA + [Dihydrolipoyllysine-residue acetyltransferase] S-acetyldihydrolipoyllysine (R02569, EC 2.3.1.12). Catalysed by pyruvate dehydrogenase E2 component (dihydrolipoyllysine-residue acetyltransferase): aceF (QV280_10350).
* Alternative to steps 1-3: Pyruvate => Acetyl-CoA. Pyruvate + CoA + NAD+ <=> Acetyl-CoA + CO2 + NADH + H+ (R00209, EC 1.2.1.104). Catalysed by pyruvate dehydrogenase E1 component: aceE; dihydrolipoyl dehydrogenase: lpdA (QV280_10345); pyruvate dehydrogenase E2 component (dihydrolipoyllysine-residue acetyltransferase): aceF.
(4) Enzyme N6-(dihydrolipoyl)lysine <=> Enzyme N6-(lipoyl)lysine. Enzyme N6-(dihydrolipoyl)lysine + NAD+ <=> Enzyme N6-(lipoyl)lysine + NADH + H+ (R07618, EC 1.8.1.4). Catalysed by dihydrolipoyl dehydrogenase: lpdA.

[Glycolysis (Embden-Meyerhof pathway), glucose => pyruvate (module M00001, partly present)]
(1) alpha-D-Glucose => alpha-D-Glucose 6-phosphate. Reaction R01786 or R02189 or R09085.
(2) alpha-D-Glucose 6-phosphate <=> D-Fructose 6-phosphate (R13199, EC 5.3.1.9). Catalysed by glucose-6-phosphate isomerase: pgi (QV280_11435).
(3) D-Fructose 6-phosphate => D-Fructose 1,6-bisphosphate. ATP + D-Fructose 6-phosphate <=> ADP + D-Fructose 1,6-bisphosphate (R00756, EC 2.7.1.11). Catalysed by 6-phosphofructokinase 1: pfkA (QV280_11775).
(4) D-Fructose 1,6-bisphosphate <=> Glycerone phosphate + D-Glyceraldehyde 3-phosphate. Reaction R01068.
(5) Glycerone phosphate <=> D-Glyceraldehyde 3-phosphate. Reaction R01015 (tpiA), as in step 6 of module M00003.
(6) D-Glyceraldehyde 3-phosphate <=> 3-Phospho-D-glyceroyl phosphate. Reaction R01061 (gap), as in step 5 of module M00003.
(7) 3-Phospho-D-glyceroyl phosphate <=> 3-Phospho-D-glycerate. Reaction R01512.
(8) 3-Phospho-D-glycerate <=> 2-Phospho-D-glycerate. Reaction R01518 (gpmM), as in step 3 of module M00003.
(9) 2-Phospho-D-glycerate <=> Phosphoenolpyruvate. Reaction R00658.
(10) Phosphoenolpyruvate => Pyruvate. ATP + Pyruvate <=> ADP + Phosphoenolpyruvate (R00200, EC 2.7.1.40). Catalysed by pyruvate kinase: pykF (QV280_01510).

[Further reactions]
* alpha-D-Glucose 6-phosphate <=> beta-D-Glucose 6-phosphate (R02739, EC 5.3.1.9). Catalysed by glucose-6-phosphate isomerase: pgi.
* alpha-D-Glucose 6-phosphate <=> beta-D-Fructose 6-phosphate (R02740, EC 5.3.1.9). Catalysed by glucose-6-phosphate isomerase: pgi.
* Acetate => Acetyl-CoA. ATP + Acetate + CoA <=> AMP + Diphosphate + Acetyl-CoA (R00235, EC 6.2.1.1). Catalysed by acetyl-CoA synthetase: acs (QV280_11870).
* Ethanol <=> Acetaldehyde. Ethanol + NAD+ <=> Acetaldehyde + NADH + H+ (R00754, EC 1.1.1.1). Catalysed by acetaldehyde dehydrogenase / alcohol dehydrogenase: adhE (QV280_04070).
* D-Glucose 1-phosphate <=> alpha-D-Glucose 6-phosphate (R00959, EC 5.4.2.2). Catalysed by phosphoglucomutase: pgm (QV280_08985).
* D-Glucose => alpha-D-Glucose 6-phosphate. Protein N(pi)-phospho-L-histidine + D-Glucose <=> Protein histidine + alpha-D-Glucose 6-phosphate (R02738, EC 2.7.1.199). Catalysed by sugar PTS system EIIA component: crr (QV280_09165); glucose PTS system EIICB or EIICBA component: ptsG (QV280_07235), ptsG (QV280_08485).
* Salicin => Salicin 6-phosphate. Protein N(pi)-phospho-L-histidine + Salicin <=> Protein histidine + Salicin 6-phosphate (R04394, EC 2.7.1.-). Catalysed by sugar PTS system EIIA component: crr.
* Arbutin => Arbutin 6-phosphate. Protein N(pi)-phospho-L-histidine + Arbutin <=> Protein histidine + Arbutin 6-phosphate (R05132, EC 2.7.1.-). Catalysed by sugar PTS system EIIA component: crr.

[Modules complete in this genome]
* Gluconeogenesis, oxaloacetate => fructose-6P (M00003)
* Pyruvate oxidation, pyruvate => acetyl-CoA (M00307)
